793_or_mb1_mdr_rdr_dp_mb2_lib_bz_fix (JorgeAEP/JorgeEspejel_MasterThesis): Fructose and mannose metabolism
Organism: an organism or community that the file does not name
4 reactions and 5 genes.
The model file names no subsystems; reactions are grouped by the subsystem or pathway that their identifiers have in BiGG, VMH, KEGG or MetaCyc, so a group may be only a fragment of its pathway.

- ATP + D-Galactose => ADP + H+ + D-Galactose 6-phosphate in the cytosol. A6PAG, no gene assigned.
- Alpha D-glucose => D-Fructose in the cytosol. DGAK, encoded by COIDJP_06133.
- GTP + H+ + D-Mannose 1-phosphate => GDP-D-mannose + Diphosphate in the cytosol. Mannose 1 phosphate guanylyltransferase (EC 2.7.7.13), encoded by COIDJP_00022 or COIDJP_03534 or COIDJP_05897.
- Nicotinamide adenine dinucleotide + D-Sorbitol => D-Fructose + H+ + Nicotinamide adenine dinucleotide - reduced in the cytosol. D sorbitol dehydrogenase  D fructose producing (EC 1.1.1.14, 1.1.1.15), encoded by COIDJP_02386.

Genes: COIDJP_06133, COIDJP_00022, COIDJP_03534, COIDJP_05897, COIDJP_02386